EMBL GEMs Marinospirillum alkaliphilum DSM 21637: Oxidative Phosphorylation
Organism: Marinospirillum alkaliphilum DSM 21637
23 reactions and 44 genes.
The model file names no subsystems; reactions are grouped by the subsystem or pathway that their identifiers have in BiGG, VMH, KEGG or MetaCyc, so a group may be only a fragment of its pathway.

reaction | equation | compartment | EC | gene rule | PMID
ATP synthase (four protons for one ATP) (periplasm) | ADP [cytosol] + Phosphate [cytosol] + 4 H+ [periplasm] → ATP [cytosol] + 3 H+ [cytosol] + H2O [cytosol] | several | 3.6.3.14 | WP_072325765.1 and WP_072325766.1 and WP_072325767.1 and WP_072325768.1 and WP_072325769.1 and WP_072325770.1 and WP_072325771.1 and WP_072325772.1 | -
Glucose dehydrogenase (ubiquinone-8 as acceptor) (periplasm) | Ubiquinone-8 [cytosol] + D-Glucose [periplasm] + H2O [periplasm] → Ubiquinol-8 [cytosol] + D-Gluconate [periplasm] + H+ [periplasm] | several | - | WP_072324795.1 | -
L-Lactate dehydrogenase (ubiquinone) | L-Lactate + Ubiquinone-8 → Pyruvate + Ubiquinol-8 | cytosol | 1.1.2.3 | WP_072326311.1 or (WP_072327195.1 and WP_072327196.1 and WP_072327211.1) | -
NADH dehydrogenase (ubiquinone-8 ) | H+ + NADH + Ubiquinone-8 → NAD+ + Ubiquinol-8 | cytosol | - | WP_072327008.1 | -
NADPH Quinone Reductase (Ubiquinone-8) | H+ + NADPH + Ubiquinone-8 → NADP+ + Ubiquinol-8 | cytosol | - | WP_072326703.1 | -
NAD transhydrogenase | NAD+ + NADPH → NADH + NADP+ | cytosol | 1.6.1.3 | WP_072324688.1 | -
Nitrate reductase (Ubiquinol-8) | 2 H+ [cytosol] + Nitrate [cytosol] + Ubiquinol-8 [cytosol] → H2O [cytosol] + Nitrite [cytosol] + Ubiquinone-8 [cytosol] + 2 H+ [extracellular space] | several | - | WP_072327073.1 and WP_072327074.1 and WP_072327075.1 and WP_072327076.1 | -
Nitrite Reductase (NADH) | 5 H+ + 3 NADH + Nitrite → 2 H2O + 3 NAD+ + Ammonium | cytosol | 1.7.1.4 | WP_072325498.1 and WP_072325499.1 | -
Nitrate reductase (Ubiquinol-8) (periplasm) | 2 H+ [cytosol] + Nitrate [cytosol] + Ubiquinol-8 [cytosol] → H2O [cytosol] + Nitrite [cytosol] + Ubiquinone-8 [cytosol] + 2 H+ [periplasm] | several | - | WP_072327073.1 and WP_072327074.1 and WP_072327075.1 and WP_072327076.1 | -
QRr | H+ + NADPH + Ubiquinone → NADP+ + Ubiquinol | cytosol | - | WP_072327177.1 | -
Succinate dehydrogenase (irreversible) | Ubiquinone-8 + Succinate → Fumarate + Ubiquinol-8 | cytosol | - | WP_072324612.1 and WP_072324613.1 and WP_072324614.1 and WP_072324615.1 | -
Thioredoxin reductase (NADPH) | H+ + NADPH + Oxidized thioredoxin → NADP+ + Reduced thioredoxin | cytosol | 1.8.1.9 | WP_072325013.1 or WP_072325401.1 or WP_072325684.1 or WP_072326911.1 or (WP_072325013.1 and WP_072326911.1) or (WP_072325038.1 and WP_072326911.1) | -
CYO1b | 0.5 O2 + 2 Ferrocytochrome c C42H53FeN8O6S2 → H2O + 2 Ferricytochrome c | cytosol | - | (WP_072325185.1 and WP_072325186.1 and WP_072325187.1 and WP_084661908.1) or (WP_072325422.1 and WP_072325423.1 and WP_072325424.1 and WP_072325425.1) | -
CYO1 KT | 2 H+ [cytosol] + Ubiquinol-8 [cytosol] + 2 Ferricytochrome c [cytosol] → Ubiquinone-8 [cytosol] + 2 H+ [periplasm] + 2 Ferrocytochrome c C42H53FeN8O6S2 [cytosol] | several | - | WP_072324506.1 and WP_072324507.1 and WP_072324508.1 | -
Dimethyl sulfoxide reductase (Menaquinol 8) (periplasm) | Menaquinol 8 [cytosol] + Dimethyl sulfoxide [periplasm] → Menaquinone 8 [cytosol] + Dimethyl sulfide [periplasm] + H2O [periplasm] | several | - | - | -
L-Lactate dehydrogenase (menaquinone) | L-Lactate + Menaquinone 8 → Menaquinol 8 + Pyruvate | cytosol | 1.1.2.3 | WP_072326311.1 or (WP_072327195.1 and WP_072327196.1 and WP_072327211.1) | -
Nitrate reductase (Menaquinol-8) | 2 H+ [cytosol] + Menaquinol 8 [cytosol] + Nitrate [cytosol] → H2O [cytosol] + Menaquinone 8 [cytosol] + Nitrite [cytosol] + 2 H+ [extracellular space] | several | - | WP_072327073.1 and WP_072327074.1 and WP_072327075.1 and WP_072327076.1 | -
NADH dehydrogenase (menaquinone-8 & 0 protons) | H+ + Menaquinone 8 + NADH → Menaquinol 8 + NAD+ | cytosol | - | WP_072326251.1 | -
Nitrate reductase (Menaquinol-8) (periplasm) | 2 H+ [cytosol] + Menaquinol 8 [cytosol] + Nitrate [cytosol] → H2O [cytosol] + Menaquinone 8 [cytosol] + Nitrite [cytosol] + 2 H+ [periplasm] | several | - | WP_072327073.1 and WP_072327074.1 and WP_072327075.1 and WP_072327076.1 | -
NADPH Quinone Reductase (Menaquinone-8) | H+ + Menaquinone 8 + NADPH → Menaquinol 8 + NADP+ | cytosol | - | WP_072326251.1 or WP_072326703.1 | -
NADPH Quinone Reductase (2-Demethylmenaquinone-8) | 2-Demethylmenaquinone 8 + H+ + NADPH → 2-Demethylmenaquinol 8 + NADP+ | cytosol | - | WP_072326703.1 | -
Tetrathionate Dehydrogenase Demethylmenaquinol 8 periplasm | 2-Demethylmenaquinol 8 [cytosol] + Tetrathionate [periplasm] → 2-Demethylmenaquinone 8 [cytosol] + 2 H+ [periplasm] + 2 Thiosulfate [periplasm] | several | - | - | -
Trimethylamine N-oxide reductase (demethylmenaquinol 8) (periplasm) | 2-Demethylmenaquinol 8 [cytosol] + H+ [periplasm] + Trimethylamine N-oxide [periplasm] → 2-Demethylmenaquinone 8 [cytosol] + H2O [periplasm] + Trimethylamine [periplasm] | several | - | - | -